One subsystem of AGORA2 Bacteroides vulgatus ERR2230091, a genome-scale metabolic model of Bacteroides vulgatus ERR2230091, version 2.01: 270 reactions (part 1 of 2).

1. (S)-propane-1,2-diol diffusion extracellular to periplasm
   (S)-propane-1,2-diol [extracellular space] <=> (S)-propane-1,2-diol [periplasm]

2. S-Propane-1,2-diol facilitated transport, periplasmatic
   (S)-propane-1,2-diol [periplasm] <=> (S)-propane-1,2-diol [cytosol]

3. meso-2,6-Diaminoheptanedioate diffusion extracellular to periplasm
   meso-2,6-Diaminoheptanedioate [extracellular space] <=> meso-2,6-Diaminoheptanedioate [periplasm]

4. M-diaminopimelic acid ABC transport, periplasmatic
   meso-2,6-Diaminoheptanedioate [periplasm] + ATP [cytosol] + H2O [cytosol] => meso-2,6-Diaminoheptanedioate [cytosol] + ADP [cytosol] + H+ [cytosol] + phosphate [cytosol]

5. 2-Oxobutanoate diffusion extracellular to periplasm
   2-Oxobutanoate [extracellular space] <=> 2-Oxobutanoate [periplasm]

6. 2-Oxobutanoate transport via proton symport, reversible, periplasmatic
   2-Oxobutanoate [periplasm] + H+ [periplasm] <=> 2-Oxobutanoate [cytosol] + H+ [cytosol]

7. 4-Aminobutanoate diffusion extracellular to periplasm
   4-Aminobutanoate [extracellular space] <=> 4-Aminobutanoate [periplasm]

8. Transport of 4-Aminobutyrate  via Proton Symport, Reversible, periplasmatic
   4-Aminobutanoate [periplasm] + H+ [periplasm] <=> 4-Aminobutanoate [cytosol] + H+ [cytosol]

9. 7-Dehydrochenodeoxycholate diffusion extracellular to periplasm
   7-Dehydrochenodeoxycholate [extracellular space] <=> 7-Dehydrochenodeoxycholate [periplasm]

10. 3alpha,12alpha-Dihydroxy-7-oxo-5beta-cholanate diffusion extracellular to periplasm
   3alpha,12alpha-Dihydroxy-7-oxo-5beta-cholanate [extracellular space] <=> 3alpha,12alpha-Dihydroxy-7-oxo-5beta-cholanate [periplasm]

11. Bile acid transport, 7-Dehydrocholate, periplasmatic
   3alpha,12alpha-Dihydroxy-7-oxo-5beta-cholanate [periplasm] + H+ [periplasm] <=> 3alpha,12alpha-Dihydroxy-7-oxo-5beta-cholanate [cytosol] + H+ [cytosol]

12. N-acetyl-D-galactosamine diffusion extracellular to periplasm
   N-acetyl-D-galactosamine [extracellular space] <=> N-acetyl-D-galactosamine [periplasm]

13. N-acetylgalactosamine reversible transport via proton symport, periplasmatic
   N-acetyl-D-galactosamine [periplasm] + H+ [periplasm] <=> N-acetyl-D-galactosamine [cytosol] + H+ [cytosol]

14. N-acetyl-D-glucosamine diffusion extracellular to periplasm
   N-acetyl-D-glucosamine [extracellular space] <=> N-acetyl-D-glucosamine [periplasm]

15. acgam[c] transport via proton symport, periplasmatic
   N-acetyl-D-glucosamine [periplasm] + H+ [periplasm] <=> N-acetyl-D-glucosamine [cytosol] + H+ [cytosol]

16. N-acetylneuraminate diffusion extracellular to periplasm
   N-acetylneuraminate [extracellular space] <=> N-acetylneuraminate [periplasm]

17. N-acetylneuraminic acid uptake via ABC transporter, periplasmatic
   N-acetylneuraminate [periplasm] + ATP [cytosol] + H2O [cytosol] => N-acetylneuraminate [cytosol] + ADP [cytosol] + H+ [cytosol] + phosphate [cytosol]

18. acetate diffusion extracellular to periplasm
   Acetate [extracellular space] <=> Acetate [periplasm]

19. acetate transporter, periplasmatic
   Acetate [periplasm] <=> Acetate [cytosol]

20. Adenine diffusion extracellular to periplasm
   Adenine [extracellular space] <=> Adenine [periplasm]

21. Adenosine diffusion extracellular to periplasm
   Adenosine [extracellular space] <=> Adenosine [periplasm]

22. Adenosine Transport Cnt3, periplasmatic
   Adenosine [periplasm] + H+ [periplasm] <=> Adenosine [cytosol] + H+ [cytosol]

23. Adenosylcobalamin diffusion extracellular to periplasm
   Adenosylcobalamin [extracellular space] <=> Adenosylcobalamin [periplasm]

24. Adenosylcobalamin transport via ABC system, periplasmatic
   Adenosylcobalamin [periplasm] + ATP [cytosol] + H2O [cytosol] => Adenosylcobalamin [cytosol] + ADP [cytosol] + H+ [cytosol] + phosphate [cytosol]

25. L-alanyl-L-aspartate diffusion extracellular to periplasm
   L-alanyl-L-aspartate [extracellular space] <=> L-alanyl-L-aspartate [periplasm]

26. L-alanyl-L-aspartate transport via ABC system, periplasmatic
   L-alanyl-L-aspartate [periplasm] + ATP [cytosol] + H2O [cytosol] => ADP [cytosol] + L-alanyl-L-aspartate [cytosol] + H+ [cytosol] + phosphate [cytosol]

27. L-alanyl-L-glutamine diffusion extracellular to periplasm
   L-alanyl-L-glutamine [extracellular space] <=> L-alanyl-L-glutamine [periplasm]

28. L-alanyl-L-glutamine transport via ABC system, periplasmatic
   L-alanyl-L-glutamine [periplasm] + ATP [cytosol] + H2O [cytosol] => ADP [cytosol] + L-alanyl-L-glutamine [cytosol] + H+ [cytosol] + phosphate [cytosol]

29. L-alanyl-L-glutamate diffusion extracellular to periplasm
   L-alanyl-L-glutamate [extracellular space] <=> L-alanyl-L-glutamate [periplasm]

30. L-alanyl-L-glutamate transport via ABC system, periplasmatic
   L-alanyl-L-glutamate [periplasm] + ATP [cytosol] + H2O [cytosol] => ADP [cytosol] + L-alanyl-L-glutamate [cytosol] + H+ [cytosol] + phosphate [cytosol]

31. L-alanylglycine diffusion extracellular to periplasm
   L-alanylglycine [extracellular space] <=> L-alanylglycine [periplasm]

32. L-alanylglycine transport via ABC system, periplasmatic
   L-alanylglycine [periplasm] + ATP [cytosol] + H2O [cytosol] => ADP [cytosol] + L-alanylglycine [cytosol] + H+ [cytosol] + phosphate [cytosol]

33. L-alanyl-L-histidine diffusion extracellular to periplasm
   L-alanyl-L-histidine [extracellular space] <=> L-alanyl-L-histidine [periplasm]

34. L-alanyl-L-histidine transport via ABC system, periplasmatic
   L-alanyl-L-histidine [periplasm] + ATP [cytosol] + H2O [cytosol] => ADP [cytosol] + L-alanyl-L-histidine [cytosol] + H+ [cytosol] + phosphate [cytosol]

35. L-alanyl-L-leucine diffusion extracellular to periplasm
   L-alanyl-L-leucine [extracellular space] <=> L-alanyl-L-leucine [periplasm]

36. L-alanyl-L-leucine transport via ABC system, periplasmatic
   L-alanyl-L-leucine [periplasm] + ATP [cytosol] + H2O [cytosol] => ADP [cytosol] + L-alanyl-L-leucine [cytosol] + H+ [cytosol] + phosphate [cytosol]

37. L-alanyl-L-threonine diffusion extracellular to periplasm
   L-alanyl-L-threonine [extracellular space] <=> L-alanyl-L-threonine [periplasm]

38. L-alanyl-L-threonine transport via ABC system, periplasmatic
   L-alanyl-L-threonine [periplasm] + ATP [cytosol] + H2O [cytosol] => ADP [cytosol] + L-alanyl-L-threonine [cytosol] + H+ [cytosol] + phosphate [cytosol]

39. L-alanine diffusion extracellular to periplasm
   L-alanine [extracellular space] <=> L-alanine [periplasm]

40. L-Alanine Reversible Transport via Proton Symport, periplasmatic
   L-alanine [periplasm] + H+ [periplasm] <=> L-alanine [cytosol] + H+ [cytosol]

41. Amylopectin, 900 repeat units diffusion extracellular to periplasm
   Amylopectin, 900 repeat units [extracellular space] <=> Amylopectin, 900 repeat units [periplasm]

42. amylose (n=300 repeat units, alpha-1,4-glc) diffusion extracellular to periplasm
   amylose (n=300 repeat units, alpha-1,4-glc) [extracellular space] <=> amylose (n=300 repeat units, alpha-1,4-glc) [periplasm]

43. Arabinoxylan, 30 xyl_D, 18 arab_L, 3 gal, 3 glc_D diffusion extracellular to periplasm
   Arabinoxylan [extracellular space] <=> Arabinoxylan [periplasm]

44. Arabinotriose diffusion extracellular to periplasm
   Arabinotriose [extracellular space] <=> Arabinotriose [periplasm]

45. L-arabinose diffusion extracellular to periplasm
   L-arabinose [extracellular space] <=> L-arabinose [periplasm]

46. L-arabinose transport via ABC system, periplasmatic, EC 3.6.3.17
   L-arabinose [periplasm] + ATP [cytosol] + H2O [cytosol] => ADP [cytosol] + L-arabinose [cytosol] + H+ [cytosol] + phosphate [cytosol]

47. L-arabinose transport via proton symport, periplasmatic
   L-arabinose [periplasm] + H+ [periplasm] <=> L-arabinose [cytosol] + H+ [cytosol]

48. Arsenobetaine diffusion extracellular to periplasm
   Arsenobetaine [extracellular space] <=> Arsenobetaine [periplasm]

49. arsenobetaine transport in via ABC system, periplasmatic
   Arsenobetaine [periplasm] + ATP [cytosol] + H2O [cytosol] => ADP [cytosol] + Arsenobetaine [cytosol] + H+ [cytosol] + phosphate [cytosol]

50. L-asparagine diffusion extracellular to periplasm
   L-asparagine [extracellular space] <=> L-asparagine [periplasm]

51. L-asparagine reversible transport via proton symport, periplasmatic
   L-asparagine [periplasm] + H+ [periplasm] <=> L-asparagine [cytosol] + H+ [cytosol]

52. Benzamide transport via proton symport, periplasm
   Benzamide [periplasm] + H+ [periplasm] <=> Benzamide [cytosol] + H+ [cytosol]

53. beta-glucuronidase reaction product export Benzoate, periplasmatic
   benzoate [cytosol] => benzoate [periplasm]

54. benzoate diffusion extracellular to periplasm
   benzoate [extracellular space] <=> benzoate [periplasm]

55. chenodeoxycholate diffusion extracellular to periplasm
   chenodeoxycholate [extracellular space] <=> chenodeoxycholate [periplasm]

56. Bile acid transport, chenodeoxycholate, periplasmatic
   chenodeoxycholate [periplasm] + H+ [periplasm] <=> chenodeoxycholate [cytosol] + H+ [cytosol]

57. calcium(2+) diffusion extracellular to periplasm, EC 3.6.3.8
   calcium(2+) [extracellular space] <=> calcium(2+) [periplasm]

58. Calcium transport via proton antiport, irreversible, periplasmatic
   calcium(2+) [periplasm] + H+ [cytosol] => calcium(2+) [cytosol] + H+ [periplasm]

59. Cob(I)alamin diffusion extracellular to periplasm
   Cob(I)alamin [extracellular space] <=> Cob(I)alamin [periplasm]

60. Cob(1)alamin transport via ABC system, periplasmatic, EC 3.6.3.33
   ATP [cytosol] + Cob(I)alamin [periplasm] + H2O [cytosol] => ADP [cytosol] + Cob(I)alamin [cytosol] + H+ [cytosol] + phosphate [cytosol]

61. Cob(II)alamin diffusion extracellular to periplasm
   Cob(II)alamin [extracellular space] <=> Cob(II)alamin [periplasm]

62. Cob(II)alamin transport via ABC system, periplasmatic
   ATP [cytosol] + Cob(II)alamin [periplasm] + H2O [cytosol] => ADP [cytosol] + Cob(II)alamin [cytosol] + H+ [cytosol] + phosphate [cytosol]

63. cadmium transport out via ABC system, periplasmatic
   ATP [cytosol] + Cadmium [cytosol] + H2O [cytosol] => ADP [cytosol] + Cadmium [periplasm] + H+ [cytosol] + phosphate [cytosol]

64. Cadmium diffusion extracellular to periplasm
   Cadmium [extracellular space] <=> Cadmium [periplasm]

65. L-cysteinylglycine diffusion extracellular to periplasm
   L-cysteinylglycine [extracellular space] <=> L-cysteinylglycine [periplasm]

66. L-cysteinylglycine transport via ABC system, periplasmatic
   ATP [cytosol] + L-cysteinylglycine [periplasm] + H2O [cytosol] => ADP [cytosol] + L-cysteinylglycine [cytosol] + H+ [cytosol] + phosphate [cytosol]

67. Cholate diffusion extracellular to periplasm
   Cholate [extracellular space] <=> Cholate [periplasm]

68. Bile acid transport, cholate, periplasmatic
   Cholate [periplasm] + H+ [periplasm] <=> Cholate [cytosol] + H+ [cytosol]

69. Chloride diffusion extracellular to periplasm
   Chloride [extracellular space] <=> Chloride [periplasm]

70. Major Facilitator(MFS) TCDB:2.A.1.14.6, periplasmatic
   Chloride [periplasm] <=> Chloride [cytosol]

71. carbon dioxide diffusion extracellular to periplasm
   CO2 [extracellular space] <=> CO2 [periplasm]

72. CO2 Transporter via Diffusion, periplasmatic
   CO2 [periplasm] <=> CO2 [cytosol]

73. Co2+ diffusion extracellular to periplasm
   Co2+ [extracellular space] <=> Co2+ [periplasm]

74. cobalt transport in/out via permease (no H+), periplasmatic
   Co2+ [cytosol] <=> Co2+ [periplasm]

75. Core 2 diffusion extracellular to periplasm
   Core 2 [extracellular space] <=> Core 2 [periplasm]

76. Core 3 diffusion extracellular to periplasm
   Core 3 [extracellular space] <=> Core 3 [periplasm]

77. Core 4 diffusion extracellular to periplasm
   Core 4 [extracellular space] <=> Core 4 [periplasm]

78. Core 5 diffusion extracellular to periplasm
   Core 5 [extracellular space] <=> Core 5 [periplasm]

79. Core 6 diffusion extracellular to periplasm
   Core 6 [extracellular space] <=> Core 6 [periplasm]

80. Core 7 diffusion extracellular to periplasm
   Core 7 [extracellular space] <=> Core 7 [periplasm]

81. Core 8 diffusion extracellular to periplasm
   Core 8 [extracellular space] <=> Core 8 [periplasm]

82. chromate transport out via proton antiport, periplasmatic
   chromate [cytosol] + H+ [periplasm] <=> chromate [periplasm] + H+ [cytosol]

83. chromate diffusion extracellular to periplasm
   chromate [extracellular space] <=> chromate [periplasm]

84. crotonobetaine diffusion extracellular to periplasm
   crotonobetaine [extracellular space] <=> crotonobetaine [periplasm]

85. Crotono-betaine ABC transport, periplasmatic
   ATP [cytosol] + crotonobetaine [periplasm] + H2O [cytosol] => ADP [cytosol] + crotonobetaine [cytosol] + H+ [cytosol] + phosphate [cytosol]

86. Cu2+ diffusion extracellular to periplasm
   Cu2+ [extracellular space] <=> Cu2+ [periplasm]

87. Copper transport via ABC system, periplasmatic
   ATP [cytosol] + Cu2+ [periplasm] + H2O [cytosol] => ADP [cytosol] + Cu2+ [cytosol] + H+ [cytosol] + phosphate [cytosol]

88. Copper export via ATPase, periplasmatic
   ATP [cytosol] + Cu2+ [cytosol] + H2O [cytosol] => ADP [cytosol] + Cu2+ [periplasm] + H+ [cytosol] + phosphate [cytosol]

89. L-cysteine diffusion extracellular to periplasm
   L-cysteine [extracellular space] <=> L-cysteine [periplasm]

90. Deoxycholate exporter, periplasmatic
   deoxycholic acid [cytosol] + H+ [cytosol] <=> deoxycholic acid [periplasm] + H+ [periplasm]

91. deoxycholic acid diffusion extracellular to periplasm
   deoxycholic acid [extracellular space] <=> deoxycholic acid [periplasm]

92. Dextrin diffusion extracellular to periplasm
   Dextrin [extracellular space] <=> Dextrin [periplasm]

93. Dextrin uptake via ABC transporter, periplasmatic
   ATP [cytosol] + Dextrin [periplasm] + H2O [cytosol] => ADP [cytosol] + Dextrin [cytosol] + H+ [cytosol] + phosphate [cytosol]

94. disialyl-T antigen diffusion extracellular to periplasm
   disialyl-T antigen [extracellular space] <=> disialyl-T antigen [periplasm]

95. F1alpha diffusion extracellular to periplasm
   F1alpha [extracellular space] <=> F1alpha [periplasm]

96. Fe2+ diffusion extracellular to periplasm
   Fe2+ [extracellular space] <=> Fe2+ [periplasm]

97. iron (II) transport via ABC system, periplasmatic
   ATP [cytosol] + Fe2+ [periplasm] + H2O [cytosol] => ADP [cytosol] + Fe2+ [cytosol] + H+ [cytosol] + phosphate [cytosol]

98. Fe3+ diffusion extracellular to periplasm
   Fe3+ [extracellular space] <=> Fe3+ [periplasm]

99. iron (III) transport via ABC system, periplasmatic, EC 3.6.3.30
   ATP [cytosol] + Fe3+ [periplasm] + H2O [cytosol] => ADP [cytosol] + Fe3+ [cytosol] + H+ [cytosol] + phosphate [cytosol]

100. Formate diffusion extracellular to periplasm
   Formate [extracellular space] <=> Formate [periplasm]

101. formate transport via diffusion, periplasmatic
   Formate [periplasm] <=> Formate [cytosol]

102. D-Fructose diffusion extracellular to periplasm
   D-Fructose [extracellular space] <=> D-Fructose [periplasm]

103. D-fructose transport in via proton symport reversible, periplasmatic
   D-Fructose [periplasm] + H+ [periplasm] <=> D-Fructose [cytosol] + H+ [cytosol]

104. Fumarate diffusion extracellular to periplasm
   Fumarate [extracellular space] <=> Fumarate [periplasm]

105. fumarate irreversible transport via symport, periplasmatic
   Fumarate [periplasm] + H+ [periplasm] => Fumarate [cytosol] + H+ [cytosol]

106. galactitol diffusion extracellular to periplasm
   galactitol [extracellular space] <=> galactitol [periplasm]

107. Galactitol transport via PEP:Pyr PTS, periplasmatic
   galactitol [periplasm] + Phosphoenolpyruvate [cytosol] => Galactitol 1-phosphate [cytosol] + Pyruvate [cytosol]

108. Transport of Pyruvate Reversible via Proton Symport, periplasmatic
   H+ [periplasm] + Pyruvate [periplasm] <=> H+ [cytosol] + Pyruvate [cytosol]

109. galacturonate transport in via proton symport, periplasmatic
   D-Galacturonate [cytosol] + H+ [cytosol] <=> D-Galacturonate [periplasm] + H+ [periplasm]

110. D-Galacturonate diffusion extracellular to periplasm
   D-Galacturonate [extracellular space] <=> D-Galacturonate [periplasm]

111. D-Galactose diffusion extracellular to periplasm
   D-Galactose [extracellular space] <=> D-Galactose [periplasm]

112. D-galactose transport via ABC system, periplasmatic, EC 3.6.3.17
   ATP [cytosol] + D-Galactose [periplasm] + H2O [cytosol] => ADP [cytosol] + D-Galactose [cytosol] + H+ [cytosol] + phosphate [cytosol]

113. D-Galactose Transport via Proton Symport, periplasmatic
   D-Galactose [periplasm] + 2 H+ [periplasm] <=> D-Galactose [cytosol] + 2 H+ [cytosol]

114. D-Glucosamine diffusion extracellular to periplasm
   D-Glucosamine [extracellular space] <=> D-Glucosamine [periplasm]

115. glucosamine transport (proton symport), periplasmatic
   D-Glucosamine [periplasm] + H+ [periplasm] <=> D-Glucosamine [cytosol] + H+ [cytosol]

116. gamma-butyrobetaine diffusion extracellular to periplasm
   gamma-butyrobetaine [extracellular space] <=> gamma-butyrobetaine [periplasm]

117. gbbtn[c] ABC transport, periplasmatic
   ATP [cytosol] + gamma-butyrobetaine [periplasm] + H2O [cytosol] => ADP [cytosol] + gamma-butyrobetaine [cytosol] + H+ [cytosol] + phosphate [cytosol]

118. glycolaldehyde diffusion extracellular to periplasm
   glycolaldehyde [extracellular space] <=> glycolaldehyde [periplasm]

119. Glycoaldehydye reversible transport, periplasmatic
   glycolaldehyde [periplasm] <=> glycolaldehyde [cytosol]

120. D-glucuronate diffusion extracellular to periplasm
   D-glucuronate [extracellular space] <=> D-glucuronate [periplasm]

121. glucuronate transport in via proton symport, periplasmatic
   D-glucuronate [periplasm] + H+ [periplasm] <=> D-glucuronate [cytosol] + H+ [cytosol]

122. D-glucose diffusion extracellular to periplasm
   D-glucose [extracellular space] <=> D-glucose [periplasm]

123. D-glucose transport via ABC system, periplasmatic, EC 3.6.3.17
   ATP [cytosol] + D-glucose [periplasm] + H2O [cytosol] => ADP [cytosol] + D-glucose [cytosol] + H+ [cytosol] + phosphate [cytosol]

124. D-glucose transport in via proton symport, periplasmatic
   D-glucose [periplasm] + H+ [periplasm] => D-glucose [cytosol] + H+ [cytosol]

125. L-glutamate diffusion extracellular to periplasm
   L-glutamate [extracellular space] <=> L-glutamate [periplasm]

126. L-glutamate transport via proton symport, reversible, periplasmatic
   L-glutamate [periplasm] + H+ [periplasm] <=> L-glutamate [cytosol] + H+ [cytosol]

127. Na+/glutamate symport (reversible), periplasmatic
   L-glutamate [periplasm] + Sodium [periplasm] <=> L-glutamate [cytosol] + Sodium [cytosol]

128. Glycyl-L-asparagine diffusion extracellular to periplasm
   Glycyl-L-asparagine [extracellular space] <=> Glycyl-L-asparagine [periplasm]

129. Glycyl-L-asparagine transport via ABC system, periplasmatic
   ATP [cytosol] + Glycyl-L-asparagine [periplasm] + H2O [cytosol] => ADP [cytosol] + Glycyl-L-asparagine [cytosol] + H+ [cytosol] + phosphate [cytosol]

130. Glycyl-L-aspartate diffusion extracellular to periplasm
   Glycyl-L-aspartate [extracellular space] <=> Glycyl-L-aspartate [periplasm]

131. Glycyl-L-aspartate transport via ABC system, periplasmatic
   ATP [cytosol] + Glycyl-L-aspartate [periplasm] + H2O [cytosol] => ADP [cytosol] + Glycyl-L-aspartate [cytosol] + H+ [cytosol] + phosphate [cytosol]

132. glycine betaine diffusion extracellular to periplasm
   glycine betaine [extracellular space] <=> glycine betaine [periplasm]

133. Glycine betaine transport via ABC system, periplasmatic
   ATP [cytosol] + glycine betaine [periplasm] + H2O [cytosol] => ADP [cytosol] + glycine betaine [cytosol] + H+ [cytosol] + phosphate [cytosol]

134. Gly-Cys diffusion extracellular to periplasm
   Gly-Cys [extracellular space] <=> Gly-Cys [periplasm]

135. Gly-Cys ABC transporter, periplasmatic
   ATP [cytosol] + Gly-Cys [periplasm] + H2O [cytosol] => ADP [cytosol] + Gly-Cys [cytosol] + H+ [cytosol] + phosphate [cytosol]

136. Glycyl-L-glutamine diffusion extracellular to periplasm
   Glycyl-L-glutamine [extracellular space] <=> Glycyl-L-glutamine [periplasm]

137. Glycyl-L-glutamine transport via ABC system, periplasmatic
   ATP [cytosol] + Glycyl-L-glutamine [periplasm] + H2O [cytosol] => ADP [cytosol] + Glycyl-L-glutamine [cytosol] + H+ [cytosol] + phosphate [cytosol]

Subsystem: Transport, periplasmatic